One subsystem of 29466.0 (lanl/friendlyNets), a genome-scale metabolic model of Veillonella parvula: 3 reactions and 3 genes.
The model file names no subsystems; reactions are grouped by the subsystem or pathway that their identifiers have in BiGG, VMH, KEGG or MetaCyc, so a group may be only a fragment of its pathway.

1. alanine racemase, EC 5.1.1.1
   L-Alanine ⇌ D-Alanine  (cytosol)
   Genes: WP_004693964.1

2. D-Alanine:2-oxoglutarate aminotransferase, EC 2.6.1.21
   D-Alanine + 2-Oxoglutarate ⇌ D-Glutamate + Pyruvate  (cytosol)
   Genes: CKV63_RS02120

3. D-AlanineD-Alanine ligase (ADP-forming), EC 6.3.2.4
   ATP + 2 D-Alanine → ADP + Phosphate + H+ + Ala-Ala  (cytosol)
   Genes: WP_008601226.1

Genes: CKV63_RS02120, WP_004693964.1, WP_008601226.1

Subsystem: D-Alanine metabolism